16bestgem Ectocarpus sp7: 8-oxo-(d)GTP detoxification II
Organism: Ectocarpus
6 reactions and 6 genes.

1. RXN-11409
   GTP + 2 hydroxyl radical => 8-oxo-GTP + H2O  (cytosol)

2. 8-oxo-7,8-dihydroguanosine triphosphate pyrophosphatase (RXN-20667)
   8-oxo-GTP + H2O => 8-oxo-GDP + phosphate + H+  (cytosol)
   Genes: (Ec_05_001020_1) or (Ec_07_006020_1) or (Ec_28_000710_1)

3. RXN-14002
   8-oxo-GDP + H2O => 8-oxo-GMP + phosphate + H+  (cytosol)
   Genes: (Ec_15_000120_1) or (Ec_06_002580_1) or (Ec_16_003020_1)

4. RXN-11410
   dGTP + 2 hydroxyl radical => 8-oxo-dGTP + H2O  (cytosol)

5. 8-oxo-7,8-dihydroguanosine triphosphate pyrophosphatase (RXN-20666)
   8-oxo-dGTP + H2O => H+ + 8-oxo-dGDP + phosphate  (cytosol)
   Genes: (Ec_28_000710_1) or (Ec_07_006020_1) or (Ec_05_001020_1)

6. 8-oxo-dGDP phosphatase (RXN-12816)
   8-oxo-dGDP + H2O => 8-oxo-dGMP + phosphate + H+  (cytosol)
   Genes: (Ec_06_002580_1) or (Ec_16_003020_1) or (Ec_15_000120_1)

Genes: Ec_06_002580_1, Ec_16_003020_1, Ec_15_000120_1, Ec_28_000710_1, Ec_07_006020_1, Ec_05_001020_1